Pathway: Glyoxylate and dicarboxylate metabolism - Asticcacaulis sp. DW145
KEGG pathway astd00630
Organism: Asticcacaulis sp. DW145 (Prokaryotes > Bacteria > Alphaproteobacteria > Asticcacaulis)
The steps and any description are KEGG's general ones. This genome's genes are matched to them by orthology.
Only part of this genome's gene assignments is listed here.
Class: Metabolism > Carbohydrate metabolism

[Glyoxylate cycle (module M00012, complete in this genome)]
1) Acetyl-CoA + Oxaloacetate <=> Citrate. Citrate + CoA <=> Acetyl-CoA + H2O + Oxaloacetate (R00351, EC 2.3.3.1, 2.3.3.5). Catalysed by citrate synthase: ATDW_19490, gltA (ATDW_28560); 2-methylcitrate synthase: prpC (ATDW_08190).
2) Citrate <=> cis-Aconitate. Citrate <=> cis-Aconitate + H2O (R01325, EC 4.2.1.3). Catalysed by aconitate hydratase 2 / 2-methylisocitrate dehydratase: acnB (ATDW_03150); aconitate hydratase A / 2-methylisocitrate dehydratase: acnA (ATDW_03180).
3) cis-Aconitate <=> Isocitrate. Isocitrate <=> cis-Aconitate + H2O (R01900, EC 4.2.1.3). Catalysed by aconitate hydratase 2 / 2-methylisocitrate dehydratase: acnB; aconitate hydratase A / 2-methylisocitrate dehydratase: acnA.
4) Isocitrate => Glyoxylate. Isocitrate <=> Succinate + Glyoxylate (R00479, EC 4.1.3.1). Catalysed by isocitrate/methylisocitrate lyase: aceA (ATDW_18210).
5) Acetyl-CoA + Glyoxylate => (S)-Malate. (S)-Malate + CoA <=> Acetyl-CoA + H2O + Glyoxylate (R00472, EC 2.3.3.9). Catalysed by malate synthase: ATDW_17550. Alternatively: L-Malyl-CoA <=> Acetyl-CoA + Glyoxylate (R00473). Then: L-Malyl-CoA + H2O <=> (S)-Malate + CoA (R10612, EC 3.1.2.30). Catalysed by (3S)-malyl-CoA thioesterase: ATDW_02780.
6) (S)-Malate <=> Oxaloacetate. (S)-Malate + NAD+ <=> Oxaloacetate + NADH + H+ (R00342, EC 1.1.1.37). Catalysed by malate dehydrogenase: mdh (ATDW_01890).

[Further reactions]
  Acetoacetyl-CoA => (R)-3-Hydroxybutanoyl-CoA. (R)-3-Hydroxybutanoyl-CoA + NADP+ <=> Acetoacetyl-CoA + NADPH + H+ (R01977, EC 1.1.1.36). Catalysed by acetoacetyl-CoA reductase: phbB (ATDW_16410).
  (R)-3-Hydroxybutanoyl-CoA => Crotonoyl-CoA. (R)-3-Hydroxybutanoyl-CoA <=> Crotonoyl-CoA + H2O (R03027, EC 4.2.1.55). Catalysed by 3-hydroxybutyryl-CoA dehydratase: ATDW_32670.
  Hydrogen peroxide => Oxygen. 2 Hydrogen peroxide <=> Oxygen + 2 H2O (R00009, EC 1.11.1.6). Catalysed by catalase: ATDW_08980.
  Glycine => L-Serine. 5,10-Methylenetetrahydrofolate + Glycine + H2O <=> Tetrahydrofolate + L-Serine (R00945, EC 2.1.2.1). Catalysed by glycine hydroxymethyltransferase: ATDW_29450.
  Hydroxypyruvate => D-Glycerate. D-Glycerate + NAD+ <=> Hydroxypyruvate + NADH + H+ (R01388, EC 1.1.1.26, 1.1.1.81). Catalysed by glyoxylate reductase: ATDW_05780; glyoxylate/hydroxypyruvate reductase: ATDW_25150.
  Hydroxypyruvate => D-Glycerate. D-Glycerate + NADP+ <=> Hydroxypyruvate + NADPH + H+ (R01392, EC 1.1.1.79, 1.1.1.81). Catalysed by glyoxylate/hydroxypyruvate reductase: ATDW_25150.
  D-Glycerate => 3-Phospho-D-glycerate. ATP + D-Glycerate <=> ADP + 3-Phospho-D-glycerate (R01514, EC 2.7.1.31). Catalysed by D-glycerate 3-kinase: ATDW_36250.
  Glycine => Ammonia. Glycine + Tetrahydrofolate + NAD+ <=> 5,10-Methylenetetrahydrofolate + Ammonia + CO2 + NADH + H+ (R01221, EC 1.4.1.27). Catalysed by glycine cleavage system P protein (glycine dehydrogenase): gcvP (ATDW_14070); dihydrolipoyl dehydrogenase: lpdA (ATDW_02260), lpdA (ATDW_29200); glycine cleavage system T protein (aminomethyltransferase): gcvT (ATDW_14090); glycine cleavage system H protein: gcvH (ATDW_14080).
  Glycolate <=> Glyoxylate. Glycolate + NADP+ <=> Glyoxylate + NADPH + H+ (R00465, EC 1.1.1.79). Catalysed by glyoxylate/hydroxypyruvate reductase: ATDW_25150.
  Glycolate <=> Glyoxylate. Glycolate + NAD+ <=> Glyoxylate + NADH + H+ (R00717, EC 1.1.1.26). Catalysed by glyoxylate reductase: ATDW_05780.
  Acetate => Acetyl-CoA. ATP + Acetate + CoA <=> AMP + Diphosphate + Acetyl-CoA (R00235, EC 6.2.1.1). Catalysed by acetyl-CoA synthetase: acs (ATDW_05510).
  4-Hydroxy-2-oxoglutarate <=> Pyruvate + Glyoxylate (R00470, EC 4.1.3.42). Catalysed by 2-dehydro-3-deoxyphosphogluconate aldolase / (4S)-4-hydroxy-2-oxoglutarate aldolase: eda (ATDW_17780).
  N-Formylderivatives => Formate. N-Formyl-L-glutamate + H2O <=> Formate + L-Glutamate (R00525, EC 3.5.1.68). Catalysed by N-formylglutamate deformylase: ATDW_13660.
  N-Formylderivatives => Formate. 10-Formyltetrahydrofolate + H2O <=> Formate + Tetrahydrofolate (R00944, EC 3.5.1.10). Catalysed by formyltetrahydrofolate deformylase: purU (ATDW_01070).

[Modules complete in this genome]
  Glyoxylate cycle (M00012)
  Glycine cleavage system (M00621)
